TYROSINE METABOLISM in an organism or community that the file does not name
Subsystem of reduced_model_S8 (LewisLabUCSD/iCHO3K), a genome-scale metabolic model of an organism or community that the file does not name. It holds 37 reactions and 42 genes.

1. 3,4-Dihydroxyphenylethyleneglycol:NAD+ oxidoreductase, EC 1.1.1.1
   H+ + NADH + 3,4-dihydroxymandelaldehyde ⇌ NAD+ + 3,4-dihydroxyphenylethyleneglycol  (cytosol)
   Genes: LOC100760081 or LOC100767633 or Adh5 or LOC100759594 or LOC100767061 or Adh7

2. 3,4-Dihydroxymandelaldehyde:NADP+ oxidoreductase, EC 1.2.1.5
   h2o + NADP+ + 3,4-dihydroxymandelaldehyde ⇌ 2 H+ + NADPH + 3,4-dihydroxymandelate  (cytosol)
   Genes: Aldh3b2 or LOC100755596 or LOC100756470 or LOC100757371

3. 3-Hydroxy-L-tyrosine carboxy-lyase, EC 4.1.1.28
   H+ + 3,4-dihydroxy-l-phenylalanine; L-Dopa → co2 + dopaminium(1+)  (cytosol)
   Genes: Ddc

4. 4-(2-Aminoethyl)-1,2-benzenediol:oxygen oxidoreductase(deaminating)(flavin-containing), EC 1.4.3.21, 1.4.3.4, 1.4.9.2
   h2o + o2 + dopaminium(1+) → ammonium + hydrogen peroxide + 3,4-dihydroxyphenylacetaldehyde  (cytosol)
   Genes: Aoc3 or LOC100771382 or Aoc2 or Maob or LOC100760815

5. 3,4-Dihydroxyphenylacetaldehyde:NAD+ oxidoreductase
   h2o + NAD+ + 3,4-dihydroxyphenylacetaldehyde → 2 H+ + NADH + 3-4-dihydroxyphenylacetate  (cytosol)
   Genes: Aldh1a3 or Aldh3b2 or LOC100756470 or LOC100757371 or LOC100755596

6. 3,4-Dihydroxyphenylacetate:amet O-methyltransferase, EC 2.1.1.6
   s-adenosyl-l-methionine + 3-4-dihydroxyphenylacetate → H+ + s-adenosyl-l-homocysteine + homovanillate  (cytosol)
   Genes: Comt

7. 3-Methoxy-4-hydroxyphenylacetaldehyde:NAD+ oxidoreductase, EC 1.2.1.5
   h2o + NAD+ + 3-methoxy-4-hydroxyphenylacetaldehyde ⇌ 2 H+ + NADH + homovanillate  (cytosol)
   Genes: Aldh1a3 or Aldh3b2 or LOC100756470 or LOC100757371 or LOC100755596

8. 3, 4-Dihydroxyphenylethanol:NADP+ Reductase
   H+ + NADPH + 3,4-dihydroxyphenylacetaldehyde → NADP+ + 3,4-dihydroxyphenylethanol  (cytosol)
   Genes: Akr1a1

9. dopamine beta-monooxygenase, EC 1.14.17.1
   H+ + o2 + dopaminium(1+) + l-ascorbate → h2o + norepinephrine + dehydroascorbate  (cytosol)
   Genes: Moxd1 or Dbh

10. noradrenaline N-methyltransferase, EC 2.1.1.28
   s-adenosyl-l-methionine + norepinephrine → H+ + s-adenosyl-l-homocysteine + adrenaline  (cytosol)
   Genes: Pnmt

11. S-Adenosyl-L-methionine:catechol O-methyltransferase, EC 2.1.1.6
   s-adenosyl-l-methionine + adrenaline → H+ + s-adenosyl-l-homocysteine + metanephrine  (cytosol)
   Genes: Comtd1

12. S-Adenosyl-L-methionine:catechol O-methyltransferase, EC 2.1.1.6
   s-adenosyl-l-methionine + norepinephrine → H+ + s-adenosyl-l-homocysteine + l-normetanephrine  (cytosol)
   Genes: Comt or Comtd1

13. monoamine oxidase (L-Normetanephrine), EC 1.4.3.4
   h2o + o2 + l-normetanephrine → ammonium + hydrogen peroxide + 3-methoxy-4-hydroxyphenylglycolaldehyde  (cytosol)
   Genes: LOC100760815 or Maob

14. 3-Methoxy-4-hydroxyphenylglycolaldehyde:NAD+ oxidoreductase, EC 1.2.1.5
   h2o + NAD+ + 3-methoxy-4-hydroxyphenylglycolaldehyde → 2 H+ + NADH + 3-methoxy-4-hydroxymandelate  (cytosol)
   Genes: Aldh1a3 or Aldh3b2 or LOC100756470 or LOC100757371 or LOC100755596

15. Dopamine:amet O-methyltransferase, EC 2.1.1.6
   s-adenosyl-l-methionine + dopaminium(1+) → H+ + s-adenosyl-l-homocysteine + 3-methoxytyramine  (cytosol)
   Genes: Comt

16. 3-Methoxytyramine:oxygen oxidoreductase (deaminating), EC 1.4.3.4
   h2o + o2 + 3-methoxytyramine → ammonium + hydrogen peroxide + 3-methoxy-4-hydroxyphenylacetaldehyde  (cytosol)
   Genes: LOC100760815 or Maob

17. RE3095
   hydrogen peroxide + dopaminium(1+) ⇌ 2 h2o + dopamine o-quinone  (cytosol)
   Genes: Tpo or Prdx6

18. RE2296
   reduced glutathione + dopamine o-quinone ⇌ 5-s-glutathionyl-dopamine  (cytosol)
   Genes: LOC100750644

19. Dopamine 4-O-Glucuronidation
   udp-d-glucuronate + dopaminium(1+) → H+ + udp c9h11n2o12p2 + dopamine-4-o-glucuronide  (cytosol)
   Genes: (Chpf and Chsy1) or Chsy3 or Csgalnact2 or Csgalnact1

20. Dopamine 3-O-Glucuronidation
   udp-d-glucuronate + dopaminium(1+) → H+ + udp c9h11n2o12p2 + dopamine-3-o-glucuronide  (cytosol)
   Genes: (Chsy1 and Chpf) or (Chsy3 and Chpf) or Csgalnact1 or Csgalnact2

21. Gamma-Glutamyltransferase
   h2o + 5-s-glutathionyl-l-dopa ⇌ l-glutamate(1-) + 5-s-cysteinylglycine dopa  (extracellular space)
   Genes: Ggt5

22. Methylamine oxidase, EC 1.4.3.21, 1.4.3.6
   h2o + o2 + methylamine → ammonium + hydrogen peroxide + formaldehyde  (cytosol)
   Genes: Aoc3 or LOC100763954 or Aoc2 or LOC100771382

23. formaldehyde dehydrogenase, EC 1.1.1.284, 1.2.1.1
   NAD+ + reduced glutathione + formaldehyde ⇌ H+ + NADH + s-formylglutathione  (cytosol)
   Genes: Adh5

24. S-Formylglutathione hydralase
   h2o + s-formylglutathione → H+ + reduced glutathione + formate  (cytosol)
   Genes: Esd

25. RE1916
   reduced glutathione + l-dopaquinone ⇌ 5-s-glutathionyl-l-dopa  (cytosol)
   Genes: LOC100750644

26. 5, 6-Dihydroxyindole:Oxygen Oxidoreductase
   o2 + 2 5,6-Dihydroxyindole → 2 h2o + 2 indole-5,6-quinone  (cytosol)
   Genes: LOC100752294

27. tyrosine transaminase, EC 2.6.1.1, 2.6.1.5, 2.6.1.57
   2-oxoglutarate + l-tyrosine ⇌ l-glutamate(1-) + 3-(4-hydroxyphenyl)pyruvate  (cytosol)
   Genes: Got1 or Tat

28. 4-Hydroxyphenylpyruvate:oxygen oxidoreductase, EC 1.13.11.27
   o2 + 3-(4-hydroxyphenyl)pyruvate → co2 + homogentisate c8h7o4  (cytosol)
   Genes: Hpd

29. Homogentisate:oxygen 1,2-oxidoreductase (decyclizing), EC 1.13.11.5
   o2 + homogentisate c8h7o4 → H+ + 4 maleylacetoacetate c8h6o6  (cytosol)
   Genes: Hgd

30. Maleylacetoacetate Isomerase, EC 5.2.1.2
   4 maleylacetoacetate c8h6o6 → 4 fumarylacetoacetate c8h6o6  (cytosol)
   Genes: Gstz1

31. fumarylacetoacetase, EC 3.7.1.2
   h2o + 4 fumarylacetoacetate c8h6o6 → fumarate + H+ + acetoacetate  (cytosol)
   Genes: Fah

32. tyrosine transaminase, mitochondrial
   2-oxoglutarate + l-tyrosine ⇌ l-glutamate(1-) + 3-(4-hydroxyphenyl)pyruvate  (mitochondrion)
   Genes: Tat or Got2

33. Iodide:hydrogen-peroxide oxidoreductase 2, EC 1.11.1.8
   3-iodo-l-tyrosine + iodine c → H+ + iodide + 3,5-diiodo-l-tyrosine  (cytosol)
   Genes: Tpo

34. Iodide:hydrogen-peroxide oxidoreductase 3, EC 1.11.1.8
   hydrogen peroxide + 3-iodo-l-tyrosine + 3,5-diiodo-l-tyrosine → 2 h2o + 2-aminoacrylate + triiodothyronine  (cytosol)
   Genes: Tpo

35. Iodide:hydrogen-peroxide oxidoreductase 4, EC 1.11.1.8
   hydrogen peroxide + 2 3,5-diiodo-l-tyrosine → 2 h2o + 2-aminoacrylate + l-thyroxine  (cytosol)
   Genes: Tpo

36. thyroid peroxidase, EC 1.11.1.8
   2 H+ + hydrogen peroxide + 2 iodide → 2 h2o + iodine c  (cytosol)
   Genes: Tpo

37. Iodide:hydrogen-peroxide oxidoreductase, EC 1.11.1.8
   l-tyrosine + iodine c → H+ + iodide + 3-iodo-l-tyrosine  (cytosol)
   Genes: Tpo